# Cardiolipin Biosynthesis CL(a-13:0/i-22:0/i-21:0/i-22:0) (SMP0048762, PW049670)

Organism: Homo sapiens
Category: Disease

## Description
Cardiolipin (CL) is an important component of the inner mitochondrial membrane where it constitutes about 20% of the total lipid composition. It is essential for the optimal function of numerous enzymes that are involved in mitochondrial energy metabolism. (Wikipedia) Cardiolipin biosynthesis occurs mainly in the mitochondria, but there also exists an alternative synthesis route for CDP-diacylglycerol that takes place in the endoplasmic reticulum. This second route may supplement this pathway. All membrane-localized enzymes are coloured dark green in the image. First, dihydroxyacetone phosphate (or glycerone phosphate) from glycolysis is used by the cytosolic enzyme glycerol-3-phosphate dehydrogenase [NAD(+)] to synthesize sn-glycerol 3-phosphate. Second, the mitochondrial outer membrane enzyme glycerol-3-phosphate acyltransferase esterifies an acyl-group to the sn-1 position of sn-glycerol 3-phosphate to form 1-acyl-sn-glycerol 3-phosphate (lysophosphatidic acid or LPA). Third, the enzyme 1-acyl-sn-glycerol-3-phosphate acyltransferase converts LPA into phosphatidic acid (PA or 1,2-diacyl-sn-glycerol 3-phosphate) by esterifying an acyl-group to the sn-2 position of the glycerol backbone. PA is then transferred to the inner mitochondrial membrane to continue cardiolipin synthesis. Fourth, magnesium-dependent phosphatidate cytidylyltransferase catalyzes the conversion of PA into CDP-diacylglycerol. Fifth, CDP-diacylglycerol--glycerol-3-phosphate 3-phosphatidyltransferase synthesizes phosphatidylglycerophosphate (PGP). Sixth, phosphatidylglycerophosphatase and protein-tyrosine phosphatase dephosphorylates PGP to form phosphatidylglycerol (PG). Last, cardiolipin synthase catalyzes the synthesis of cardiolipin by transferring a phosphatidyl group from a second CDP-diacylglycerol to PG. It requires a divalent metal cation cofactor. Newly synthesized cardiolipins undergo remodeling, a process carried out by the enzyme tafazzin. A mutated tafazzin gene disrupts this post-synthetic remodeling and causes Barth syndrome (BTHS), an X-linked human disease (PMID: 16973164). BTHS patients seem to lack acyl specificity and consequently, many potential cardiolipin species can exist (PMID: 16226238).

## Proteins
Phosphatidate cytidylyltransferase 2 (CDS2, O95674); Cardiolipin synthase (CRLS1, Q9UJA2); CDP-diacylglycerol--glycerol-3-phosphate 3-phosphatidyltransferase, mitochondrial (PGS1, Q32NB8); Glycerol-3-phosphate acyltransferase 1, mitochondrial (GPAM, Q9HCL2); Glycerol-3-phosphate dehydrogenase [NAD(+)], cytoplasmic (GPD1, P21695); Phosphatidylglycerophosphatase and protein-tyrosine phosphatase 1 (PTPMT1, Q8WUK0); 1-acyl-sn-glycerol-3-phosphate acyltransferase epsilon (AGPAT5, Q9NUQ2)

## Metabolites
Anteisotridecanoyl-CoA; CDP-DG(a-13:0/i-22:0); CDP-DG(i-21:0/i-22:0); CL(a-13:0/i-22:0/i-21:0/i-22:0); Coenzyme A; Cytidine monophosphate; Cytidine triphosphate; Dihydroxyacetone phosphate; Glycerol 3-phosphate; Hydrogen Ion; Isodocosanoyl-CoA; LPA(a-13:0/0:0); NAD; NADH; PA(a-13:0/i-22:0); PG(a-13:0/i-22:0); PGP(a-13:0/i-22:0); Phosphate; Pyrophosphate; Water

## Steps
1. NADH + Dihydroxyacetone phosphate + Hydrogen Ion => NAD + Glycerol 3-phosphate; catalysed by Glycerol-3-phosphate dehydrogenase [NAD(+)], cytoplasmic (GPD1)
2. Anteisotridecanoyl-CoA + Glycerol 3-phosphate => Coenzyme A + LPA(a-13:0/0:0); catalysed by Glycerol-3-phosphate acyltransferase 1, mitochondrial (GPAM)
3. LPA(a-13:0/0:0) + Isodocosanoyl-CoA => Coenzyme A + PA(a-13:0/i-22:0); catalysed by 1-acyl-sn-glycerol-3-phosphate acyltransferase epsilon (AGPAT5)
4. Cytidine triphosphate + PA(a-13:0/i-22:0) => CDP-DG(a-13:0/i-22:0) + Pyrophosphate; catalysed by Phosphatidate cytidylyltransferase 2 (CDS2); EC 2.7.7.41
5. CDP-DG(a-13:0/i-22:0) + Glycerol 3-phosphate => PGP(a-13:0/i-22:0) + Cytidine monophosphate; catalysed by CDP-diacylglycerol--glycerol-3-phosphate 3-phosphatidyltransferase, mitochondrial (PGS1); EC 2.7.8.5
6. PGP(a-13:0/i-22:0) + Water => PG(a-13:0/i-22:0) + Phosphate; catalysed by Phosphatidylglycerophosphatase and protein-tyrosine phosphatase 1 (PTPMT1)
7. CDP-DG(i-21:0/i-22:0) + PG(a-13:0/i-22:0) => Cytidine monophosphate + CL(a-13:0/i-22:0/i-21:0/i-22:0); catalysed by Cardiolipin synthase (CRLS1)

## Linked pathways
Glycolysis via Dihydroxyacetone phosphate

## References
PMID 16678169, PMID 21173190, PMID 22409430, PMID 18238778, PMID 16460752, PMID 24549054, PMID 7772607, PMID 14702039, PMID 17974005